Glutamate metabolism in an organism or community that the file does not name
Subsystem of Leaf187 (apachecolab/GEM-Generation-Pipeline), a genome-scale metabolic model of an organism or community that the file does not name. It holds 11 reactions and 17 genes.

reaction | equation | compartment | EC | gene rule | PMID
Glutathione oxidoreductase | Oxidized glutathione + H+ + NADPH <=> 2 Reduced glutathione + NADP+ | cytosol | 1.8.1.7 | WP_055968737.1 | -
1-pyrroline-5-carboxylate dehydrogenase | 1-Pyrroline-5-carboxylate + 2 H_2O + NAD+ => L-Glutamate + H+ + NADH | cytosol | 1.2.1.88, 1.5.1.12 | WP_029342578.1 | -
L-alanine transaminase | 2-Oxoglutarate + L-Alanine <=> L-Glutamate + Pyruvate | cytosol | 2.6.1.2 | WP_055968823.1 | -
Glutamine synthetase | ATP + L-Glutamate + Ammonium => ADP + L-Glutamine + H+ + Phosphate | cytosol | 6.3.1.2 | WP_023467759.1 | -
Glutaminase | L-Glutamine + H_2O => L-Glutamate + Ammonium | cytosol | 1.4.1.13, 1.4.7.1, 3.5.1.2, 3.5.1.38, 4.3.3.6, 6.3.4.2, 6.3.5.2, 6.3.5.4, 6.3.5.5 | WP_023467099.1 or WP_055966657.1 or (WP_023469872.1 and WP_055969536.1) | -
Glutamate dehydrogenase  NAD | L-Glutamate + H_2O + NAD+ <=> 2-Oxoglutarate + H+ + NADH + Ammonium | cytosol | 1.4.1.2, 1.4.1.3, 1.4.1.4 | WP_023468654.1 | -
D-alanine transaminase | 2-Oxoglutarate + D-Alanine <=> D-Glutamate + Pyruvate | cytosol | 2.6.1.21 | WP_055969611.1 | -
Glutamate racemase | D-Glutamate <=> L-Glutamate | cytosol | 5.1.1.3 | WP_023468984.1 | -
Glutamate synthase  NADH2 | 2-Oxoglutarate + L-Glutamine + H+ + NADH => 2 L-Glutamate + NAD+ | cytosol | 1.4.1.14 | WP_055969832.1 | -
Glutamate synthase (NADPH) | 2-Oxoglutarate + L-Glutamine + H+ + NADPH => 2 L-Glutamate + NADP+ | cytosol | 1.4.1.13 | WP_055969832.1 or (WP_055968458.1 and WP_055968460.1) | -
Succinate-semialdehyde dehydrogenase (NADP) | H_2O + NADP+ + Succinic semialdehyde => 2 H+ + NADPH + Succinate | cytosol | 1.2.1.16, 1.2.1.79 | WP_023466816.1 or WP_023468478.1 or WP_055967063.1 | -

Genes: WP_055969611.1, WP_055968823.1, WP_023467759.1, WP_023468654.1, WP_023467099.1, WP_055966657.1, WP_023469872.1, WP_055969536.1, WP_023468984.1, WP_055969832.1, WP_055968458.1, WP_055968460.1, WP_055968737.1, WP_029342578.1, WP_023466816.1, WP_023468478.1, WP_055967063.1